# Cardiolipin Biosynthesis CL(i-14:0/i-12:0/i-18:0/a-25:0) (SMP0061867, PW062819)

Organism: Homo sapiens
Category: Disease

## Description
Cardiolipin (CL) is an important component of the inner mitochondrial membrane where it constitutes about 20% of the total lipid composition. It is essential for the optimal function of numerous enzymes that are involved in mitochondrial energy metabolism. (Wikipedia) Cardiolipin biosynthesis occurs mainly in the mitochondria, but there also exists an alternative synthesis route for CDP-diacylglycerol that takes place in the endoplasmic reticulum. This second route may supplement this pathway. All membrane-localized enzymes are coloured dark green in the image. First, dihydroxyacetone phosphate (or glycerone phosphate) from glycolysis is used by the cytosolic enzyme glycerol-3-phosphate dehydrogenase [NAD(+)] to synthesize sn-glycerol 3-phosphate. Second, the mitochondrial outer membrane enzyme glycerol-3-phosphate acyltransferase esterifies an acyl-group to the sn-1 position of sn-glycerol 3-phosphate to form 1-acyl-sn-glycerol 3-phosphate (lysophosphatidic acid or LPA). Third, the enzyme 1-acyl-sn-glycerol-3-phosphate acyltransferase converts LPA into phosphatidic acid (PA or 1,2-diacyl-sn-glycerol 3-phosphate) by esterifying an acyl-group to the sn-2 position of the glycerol backbone. PA is then transferred to the inner mitochondrial membrane to continue cardiolipin synthesis. Fourth, magnesium-dependent phosphatidate cytidylyltransferase catalyzes the conversion of PA into CDP-diacylglycerol. Fifth, CDP-diacylglycerol--glycerol-3-phosphate 3-phosphatidyltransferase synthesizes phosphatidylglycerophosphate (PGP). Sixth, phosphatidylglycerophosphatase and protein-tyrosine phosphatase dephosphorylates PGP to form phosphatidylglycerol (PG). Last, cardiolipin synthase catalyzes the synthesis of cardiolipin by transferring a phosphatidyl group from a second CDP-diacylglycerol to PG. It requires a divalent metal cation cofactor. Newly synthesized cardiolipins undergo remodeling, a process carried out by the enzyme tafazzin. A mutated tafazzin gene disrupts this post-synthetic remodeling and causes Barth syndrome (BTHS), an X-linked human disease (PMID: 16973164). BTHS patients seem to lack acyl specificity and consequently, many potential cardiolipin species can exist (PMID: 16226238).

## Reactions
1. NADH + Dihydroxyacetone phosphate + Hydrogen Ion => NAD + Glycerol 3-phosphate; enzyme: Glycerol-3-phosphate dehydrogenase [NAD(+)], cytoplasmic (GPD1)
2. Isotetradecanoyl-CoA + Glycerol 3-phosphate => Coenzyme A + LPA(i-14:0/0:0); enzyme: Glycerol-3-phosphate acyltransferase 1, mitochondrial (GPAM)
3. LPA(i-14:0/0:0) + Isododecanoyl-CoA => Coenzyme A + PA(i-14:0/i-12:0); enzyme: 1-acyl-sn-glycerol-3-phosphate acyltransferase epsilon (AGPAT5)
4. PA(i-14:0/i-12:0) + Cytidine triphosphate => CDP-DG(i-14:0/i-12:0) + Pyrophosphate; enzyme: Phosphatidate cytidylyltransferase 2 (CDS2); EC 2.7.7.41
5. CDP-DG(i-14:0/i-12:0) + Glycerol 3-phosphate => Cytidine monophosphate + PGP(i-14:0/i-12:0); enzyme: CDP-diacylglycerol--glycerol-3-phosphate 3-phosphatidyltransferase, mitochondrial (PGS1); EC 2.7.8.5
6. Water + PGP(i-14:0/i-12:0) => PG(i-14:0/i-12:0) + Phosphate; enzyme: Phosphatidylglycerophosphatase and protein-tyrosine phosphatase 1 (PTPMT1)
7. PG(i-14:0/i-12:0) + CDP-DG(i-18:0/a-25:0) => Cytidine monophosphate + CL(i-14:0/i-12:0/i-18:0/a-25:0); enzyme: Cardiolipin synthase (CRLS1)

## Linked pathways
Glycolysis via Dihydroxyacetone phosphate

## Proteins
Phosphatidate cytidylyltransferase 2 (CDS2, O95674); Cardiolipin synthase (CRLS1, Q9UJA2); CDP-diacylglycerol--glycerol-3-phosphate 3-phosphatidyltransferase, mitochondrial (PGS1, Q32NB8); Glycerol-3-phosphate acyltransferase 1, mitochondrial (GPAM, Q9HCL2); Glycerol-3-phosphate dehydrogenase [NAD(+)], cytoplasmic (GPD1, P21695); Phosphatidylglycerophosphatase and protein-tyrosine phosphatase 1 (PTPMT1, Q8WUK0); 1-acyl-sn-glycerol-3-phosphate acyltransferase epsilon (AGPAT5, Q9NUQ2)

## Metabolites
CDP-DG(i-14:0/i-12:0); CDP-DG(i-18:0/a-25:0); CL(i-14:0/i-12:0/i-18:0/a-25:0); Coenzyme A; Cytidine monophosphate; Cytidine triphosphate; Dihydroxyacetone phosphate; Glycerol 3-phosphate; Hydrogen Ion; Isododecanoyl-CoA; Isotetradecanoyl-CoA; LPA(i-14:0/0:0); NAD; NADH; PA(i-14:0/i-12:0); PG(i-14:0/i-12:0); PGP(i-14:0/i-12:0); Phosphate; Pyrophosphate; Water

## References
PMID 16678169, PMID 21173190, PMID 22409430, PMID 18238778, PMID 16460752, PMID 24549054, PMID 7772607, PMID 14702039, PMID 17974005